One subsystem of AGORA2 Bacteroides vulgatus ERR1204045, a genome-scale metabolic model of Bacteroides vulgatus ERR1204045, version 2.01: 16 reactions and 21 genes.

- D-Fructose 1-phosphate ⇌ Dihydroxyacetone phosphate + D-Glyceraldehyde in the cytosol. D-Fructose 1-Phosphate D-Glyceraldehyde-3-Phosphate-Lyase (EC 4.1.2.13), encoded by ERR1204045.contigs.RAST.CDS.1251.
- L-Rhamnulose 1-phosphate ⇌ Dihydroxyacetone phosphate + (S)-lactaldehyde in the cytosol. Rhamnulose-1-phosphate aldolase (EC 4.1.2.19), encoded by ERR1204045.contigs.RAST.CDS.863.
- L-fucose ⇌ L-fuculose in the cytosol. L-fucose isomerase (EC 5.3.1.25), encoded by ERR1204045.contigs.RAST.CDS.4936.
- ATP + D-Mannose → ADP + H+ + D-Mannose 6-phosphate in the cytosol. Hexokinase (D-Mannose:ATP) (EC 2.7.1.1, 2.7.1.7), no gene assigned.
- D-Mannose 6-phosphate ⇌ D-Fructose 6-phosphate in the cytosol. Mannose-6-Phosphate Isomerase (EC 5.3.1.8), encoded by ERR1204045.contigs.RAST.CDS.1605 or ERR1204045.contigs.RAST.CDS.127.
- D-Mannose 1-phosphate ⇌ D-Mannose 6-phosphate in the cytosol. Phosphomannomutase (EC 5.4.2.8), encoded by ERR1204045.contigs.RAST.CDS.2781.
- GTP + H+ + D-Mannose 1-phosphate → GDP-alpha-D-mannose(2-) + Diphosphate in the cytosol. mannose-1-phosphate guanylyltransferase (EC 2.7.7.13), encoded by ERR1204045.contigs.RAST.CDS.34.
- GDP-alpha-D-mannose(2-) → GDP-4-dehydro-6-deoxy-alpha-D-mannose(2-) + H2O in the cytosol. GDP-D-Mannose Dehydratase (EC 4.2.1.47), encoded by ERR1204045.contigs.RAST.CDS.3609 or ERR1204045.contigs.RAST.CDS.3877.
- GDP-4-dehydro-6-deoxy-alpha-D-mannose(2-) + H+ + NADPH → GDP-L-fucose(2-) + NADP+ in the cytosol. GDP-L-Fucose Synthase (EC 1.1.1.271), encoded by ERR1204045.contigs.RAST.CDS.3878 or ERR1204045.contigs.RAST.CDS.3608.
- GDP + H+ + D-Mannose 1-phosphate → GDP-alpha-D-mannose(2-) + phosphate in the cytosol. Mannose-1-Phosphate Guanylyltransferase (GDP) (EC 2.7.7.22), encoded by ERR1204045.contigs.RAST.CDS.3879 or ERR1204045.contigs.RAST.CDS.3610.
- H2O + mannotriose (beta-1,4) ⇌ D-Galactose + Melibiose in the cytosol. Alpha-galactosidase (EC 3.2.1.22), encoded by ERR1204045.contigs.RAST.CDS.3032 or ERR1204045.contigs.RAST.CDS.3041.
- L-Rhamnose ⇌ L-Rhamnulose in the cytosol. L-rhamnose isomerase (EC 5.3.1.14), encoded by ERR1204045.contigs.RAST.CDS.865.
- ATP + L-Rhamnulose → ADP + H+ + L-Rhamnulose 1-phosphate in the cytosol. rhamnulokinase (EC 2.7.1.5), encoded by ERR1204045.contigs.RAST.CDS.866.
- NAD+ + D-glucitol → D-Fructose + H+ + NADH in the cytosol. D-Sorbitol Dehydrogenase (D-Fructose Producing) (EC 1.1.1.14, 1.1.1.15), encoded by ERR1204045.contigs.RAST.CDS.850.
- ATP + D-Fructose → ADP + D-Fructose 6-phosphate + H+ in the cytosol. Hexokinase (D-Fructose:ATP) (EC 2.7.1.1, 2.7.1.4), encoded by ERR1204045.contigs.RAST.CDS.2749 or ERR1204045.contigs.RAST.CDS.1257.
- D-glucose ⇌ D-Fructose in the cytosol. xylose isomerase (EC 5.3.1.5), encoded by ERR1204045.contigs.RAST.CDS.3616.

Subsystem: Fructose and mannose metabolism